Heme synthesis in Streptococcus agalactiae MRI Z1 215
Subsystem of AGORA2 Streptococcus agalactiae MRI Z1 215, a genome-scale metabolic model of Streptococcus agalactiae MRI Z1 215, version 2.01. It holds 7 reactions and 1 gene.

1. Ferrochelatase, Cytosol (FCLTc)
   Fe2+ + Protoporphyrin → 2 proton + Protoheme  (cytosol)
   MetaNetX MNXR70157

2. glutamate-1-semialdehyde aminotransferase (G1SAT), EC 5.4.3.8
   L-Glutamate 1-semialdehyde ⇌ 5-Amino-4-oxopentanoate  (cytosol)
   MetaNetX MNXR2422

3. Porphobilinogen Synthase (PPBNGS), EC 4.2.1.24
   2 5-Amino-4-oxopentanoate → 2 Water + proton + Porphobilinogen  (cytosol)
   Rhea 24067; KEGG R00036; MetaNetX MNXR103095

4. Hydroxymethylbilane Synthase (HMBS), EC 2.5.1.61, 4.3.1.8
   Water + 4 Porphobilinogen → Hydroxymethylbilane + 4 Ammonium  (cytosol)
   Rhea 13188; KEGG R00084; MetaNetX MNXR100658

5. Uroporphyrinogen-Iii Synthase (UPP3S), EC 4.2.1.75
   Hydroxymethylbilane → Water + Uroporphyrinogen III  (cytosol)
   KEGG R03165; MetaNetX MNXR105139

6. Uroporphyrinogen Decarboxylase (Uroporphyrinogen Iii) (UPPDC1), EC 4.1.1.37
   4 proton + Uroporphyrinogen III → 4 Carbon dioxide + Coproporphyrinogen III  (cytosol)
   KEGG R03197; MetaNetX MNXR105140

7. Coproporphyrinogen Oxidase (O2 Required) (CPPPGO), EC 1.3.3.3
   Coproporphyrinogen III + 2 proton + O2 → 2 Carbon dioxide + 2 Water + Protoporphyrinogen IX  (cytosol)
   Genes: SAG0163_RS113080
   Rhea 18260; KEGG R03220; MetaNetX MNXR96880